One subsystem of EMBL GEMs Pseudomonas stutzeri CGMCC 1 1803, a genome-scale metabolic model of Pseudomonas stutzeri CGMCC 1 1803: 120 reactions and 52 genes.
The model file names no subsystems; reactions are grouped by the subsystem or pathway that their identifiers have in BiGG, VMH, KEGG or MetaCyc, so a group may be only a fragment of its pathway.

1. 3-oxoacyl-[acyl-carrier-protein] reductase (n-C4:0), EC 1.1.1.100
   Acetoacetyl-ACP + H+ + NADPH <=> (3R)-3-Hydroxyacyl-[acyl-carrier protein] + NADP+  (cytosol)
   Genes: WP_011913731.1 or WP_013982260.1 or WP_013982706.1 or WP_013982707.1 or WP_013983736.1 or WP_013983992.1

2. 3-hydroxyacyl-[acyl-carrier-protein] dehydratase (n-C4:0), EC 4.2.1.58
   (3R)-3-Hydroxyacyl-[acyl-carrier protein] => But-2-enoyl-[acyl-carrier protein] + H2O  (cytosol)
   Genes: WP_013982334.1 or WP_013982609.1

3. Enoyl-[acyl-carrier-protein] reductase (NADH) (n-C4:0), EC 2.3.1.-
   But-2-enoyl-[acyl-carrier protein] + H+ + NADH => Butyryl-ACP (n-C4:0ACP) + NAD+  (cytosol)
   Genes: WP_011913388.1 or WP_013984244.1

4. 3-oxoacyl-[acyl-carrier-protein] synthase (n-C6:0), EC 2.3.1.86
   Butyryl-ACP (n-C4:0ACP) + H+ + Malonyl-[acyl-carrier protein] => 3-Oxohexanoyl-[acyl-carrier protein] + Acyl carrier protein + CO2  (cytosol)
   Genes: WP_011913730.1 or WP_013982608.1 or WP_013983461.1

5. 3-oxoacyl-[acyl-carrier-protein] reductase (n-C6:0), EC 2.3.1.86
   3-Oxohexanoyl-[acyl-carrier protein] + H+ + NADPH <=> (R)-3-Hydroxyhexanoyl-[acyl-carrier protein] + NADP+  (cytosol)
   Genes: WP_011913731.1 or WP_013982260.1 or WP_013982706.1 or WP_013982707.1 or WP_013983736.1 or WP_013983992.1

6. 3-hydroxyacyl-[acyl-carrier-protein] dehydratase (n-C6:0), EC 4.2.1.59
   (R)-3-Hydroxyhexanoyl-[acyl-carrier protein] => H2O + Trans-Hex-2-enoyl-[acyl-carrier protein]  (cytosol)
   Genes: WP_013982334.1 or WP_013982609.1

7. Enoyl-[acyl-carrier-protein] reductase (NADH) (n-C6:0), EC 2.3.1.-
   H+ + NADH + Trans-Hex-2-enoyl-[acyl-carrier protein] => Hexanoyl-ACP (n-C6:0ACP) + NAD+  (cytosol)
   Genes: WP_011913388.1 or WP_013984244.1

8. 3-oxoacyl-[acyl-carrier-protein] synthase (n-C8:0), EC 2.3.1.86
   H+ + Hexanoyl-ACP (n-C6:0ACP) + Malonyl-[acyl-carrier protein] => 3-Oxooctanoyl-[acyl-carrier protein] + Acyl carrier protein + CO2  (cytosol)
   Genes: WP_011913730.1 or WP_013982608.1 or WP_013983461.1

9. 3-oxoacyl-[acyl-carrier-protein] reductase (n-C8:0), EC 2.3.1.86
   3-Oxooctanoyl-[acyl-carrier protein] + H+ + NADPH <=> (R)-3-Hydroxyoctanoyl-[acyl-carrier protein] + NADP+  (cytosol)
   Genes: WP_011913731.1 or WP_013982260.1 or WP_013982706.1 or WP_013982707.1 or WP_013983736.1 or WP_013983992.1

10. 3-hydroxyacyl-[acyl-carrier-protein] dehydratase (n-C8:0), EC 4.2.1.59
   (R)-3-Hydroxyoctanoyl-[acyl-carrier protein] => H2O + Trans-Oct-2-enoyl-[acyl-carrier protein]  (cytosol)
   Genes: WP_013982334.1 or WP_013982609.1

11. Enoyl-[acyl-carrier-protein] reductase (NADH) (n-C8:0), EC 2.3.1.-
   H+ + NADH + Trans-Oct-2-enoyl-[acyl-carrier protein] => NAD+ + Octanoyl-ACP (n-C8:0ACP)  (cytosol)
   Genes: WP_011913388.1 or WP_013984244.1

12. 3-oxoacyl-[acyl-carrier-protein] synthase (n-C10:0), EC 2.3.1.86
   H+ + Malonyl-[acyl-carrier protein] + Octanoyl-ACP (n-C8:0ACP) => 3-Oxodecanoyl-[acyl-carrier protein] + Acyl carrier protein + CO2  (cytosol)
   Genes: WP_011913730.1 or WP_013982608.1 or WP_013983461.1

13. 3-oxoacyl-[acyl-carrier-protein] reductase (n-C10:0), EC 2.3.1.86
   3-Oxodecanoyl-[acyl-carrier protein] + H+ + NADPH <=> (R)-3-Hydroxydecanoyl-[acyl-carrier protein] + NADP+  (cytosol)
   Genes: WP_011913731.1 or WP_013982260.1 or WP_013982706.1 or WP_013982707.1 or WP_013983736.1 or WP_013983992.1

14. 3-hydroxyacyl-[acyl-carrier-protein] dehydratase (n-C10:0), EC 4.2.1.59
   (R)-3-Hydroxydecanoyl-[acyl-carrier protein] => H2O + Trans-Dec-2-enoyl-[acyl-carrier protein]  (cytosol)
   Genes: WP_013982334.1 or WP_013982609.1

15. Enoyl-[acyl-carrier-protein] reductase (NADH) (n-C10:0), EC 2.3.1.-
   H+ + NADH + Trans-Dec-2-enoyl-[acyl-carrier protein] => Decanoyl-ACP (n-C10:0ACP) + NAD+  (cytosol)
   Genes: WP_011913388.1 or WP_013984244.1

16. 3-oxoacyl-[acyl-carrier-protein] synthase (n-C12:0), EC 2.3.1.86
   Decanoyl-ACP (n-C10:0ACP) + H+ + Malonyl-[acyl-carrier protein] => 3-Oxododecanoyl-[acyl-carrier protein] + Acyl carrier protein + CO2  (cytosol)
   Genes: WP_011913730.1 or WP_013982608.1 or WP_013983461.1

17. 3-oxoacyl-[acyl-carrier-protein] reductase (n-C12:0), EC 2.3.1.86
   3-Oxododecanoyl-[acyl-carrier protein] + H+ + NADPH <=> (R)-3-Hydroxydodecanoyl-[acyl-carrier protein] + NADP+  (cytosol)
   Genes: WP_011913731.1 or WP_013982260.1 or WP_013982706.1 or WP_013982707.1 or WP_013983736.1 or WP_013983992.1

18. 3-hydroxyacyl-[acyl-carrier-protein] dehydratase (n-C12:0), EC 4.2.1.59
   (R)-3-Hydroxydodecanoyl-[acyl-carrier protein] => H2O + Trans-Dodec-2-enoyl-[acyl-carrier protein]  (cytosol)
   Genes: WP_013982334.1 or WP_013982609.1

19. Enoyl-[acyl-carrier-protein] reductase (NADH) (n-C12:0), EC 2.3.1.-
   H+ + NADH + Trans-Dodec-2-enoyl-[acyl-carrier protein] => Dodecanoyl-ACP (n-C12:0ACP) + NAD+  (cytosol)
   Genes: WP_011913388.1 or WP_013984244.1

20. 3-oxoacyl-[acyl-carrier-protein] synthase (n-C14:0), EC 2.3.1.86
   Dodecanoyl-ACP (n-C12:0ACP) + H+ + Malonyl-[acyl-carrier protein] => 3-Oxotetradecanoyl-[acyl-carrier protein] + Acyl carrier protein + CO2  (cytosol)
   Genes: WP_011913730.1 or WP_013982608.1 or WP_013983461.1

21. 3-oxoacyl-[acyl-carrier-protein] reductase (n-C14:0), EC 2.3.1.86
   3-Oxotetradecanoyl-[acyl-carrier protein] + H+ + NADPH <=> (R)-3-Hydroxytetradecanoyl-[acyl-carrier protein] + NADP+  (cytosol)
   Genes: WP_011913731.1 or WP_013982260.1 or WP_013982706.1 or WP_013982707.1 or WP_013983736.1 or WP_013983992.1

22. 3-hydroxyacyl-[acyl-carrier-protein] dehydratase (n-C14:0), EC 4.2.1.59
   (R)-3-Hydroxytetradecanoyl-[acyl-carrier protein] => H2O + Trans-Tetradec-2-enoyl-[acyl-carrier protein]  (cytosol)
   Genes: WP_013982334.1 or WP_013982609.1

23. Enoyl-[acyl-carrier-protein] reductase (NADH) (n-C14:0), EC 2.3.1.-
   H+ + NADH + Trans-Tetradec-2-enoyl-[acyl-carrier protein] => Myristoyl-ACP (n-C14:0ACP) + NAD+  (cytosol)
   Genes: WP_011913388.1 or WP_013984244.1

24. 3-oxoacyl-[acyl-carrier-protein] synthase (n-C16:0), EC 2.3.1.86
   H+ + Malonyl-[acyl-carrier protein] + Myristoyl-ACP (n-C14:0ACP) => 3-Oxohexadecanoyl-[acyl-carrier protein] + Acyl carrier protein + CO2  (cytosol)
   Genes: WP_011913730.1 or WP_013982608.1 or WP_013983461.1

25. 3-oxoacyl-[acyl-carrier-protein] reductase (n-C16:0), EC 2.3.1.86
   3-Oxohexadecanoyl-[acyl-carrier protein] + H+ + NADPH <=> R-3-hydroxypalmitoyl-[acyl-carrier protein] + NADP+  (cytosol)
   Genes: WP_011913731.1 or WP_013982260.1 or WP_013982706.1 or WP_013982707.1 or WP_013983736.1 or WP_013983992.1

26. 3-hydroxyacyl-[acyl-carrier-protein] dehydratase (n-C16:0), EC 4.2.1.59
   R-3-hydroxypalmitoyl-[acyl-carrier protein] => H2O + Trans-Hexadec-2-enoyl-[acyl-carrier protein]  (cytosol)
   Genes: WP_013982334.1 or WP_013982609.1

27. Enoyl-[acyl-carrier-protein] reductase (NADH) (n-C16:0), EC 1.3.1.9
   H+ + NADH + Trans-Hexadec-2-enoyl-[acyl-carrier protein] => NAD+ + Palmitoyl-ACP (n-C16:0ACP)  (cytosol)
   Genes: WP_011913388.1 or WP_013984244.1

28. 3-oxoacyl-[acyl-carrier-protein] synthase (n-C18:0), EC 2.3.1.41
   H+ + Malonyl-[acyl-carrier protein] + Palmitoyl-ACP (n-C16:0ACP) => 3-Oxooctadecanoyl-[acyl-carrier protein] + Acyl carrier protein + CO2  (cytosol)
   Genes: WP_013982608.1 or WP_013983461.1

29. 3-oxoacyl-[acyl-carrier-protein] reductase (n-C18:0), EC 1.1.1.100
   3-Oxooctadecanoyl-[acyl-carrier protein] + H+ + NADPH <=> (R)-3-Hydroxyoctadecanoyl-[acyl-carrier protein] + NADP+  (cytosol)
   Genes: WP_011913731.1 or WP_013982260.1 or WP_013982706.1 or WP_013982707.1 or WP_013983736.1 or WP_013983992.1

30. 3-hydroxyacyl-[acyl-carrier-protein] dehydratase (n-C18:0), EC 4.2.1.61
   (R)-3-Hydroxyoctadecanoyl-[acyl-carrier protein] => H2O + Trans-octadec-2-enoyl-[acyl-carrier protein]  (cytosol)
   Genes: WP_013982334.1 or WP_013982609.1

31. Enoyl-[acyl-carrier-protein] reductase (NADH) (n-C18:0), EC 1.3.1.9
   H+ + NADH + Trans-octadec-2-enoyl-[acyl-carrier protein] => NAD+ + Octadecanoyl-ACP (n-C18:0ACP)  (cytosol)
   Genes: WP_011913388.1 or WP_013984244.1

32. Enoyl-[acyl-carrier-protein] reductase (NADPH) (n-C18:0), EC 1.3.1.10
   H+ + NADPH + Trans-octadec-2-enoyl-[acyl-carrier protein] => NADP+ + Octadecanoyl-ACP (n-C18:0ACP)  (cytosol)
   Genes: WP_011913388.1

33. Acyl-[acyl-carrier-protein] synthetase (n-C14:0), EC 6.2.1.20
   Acyl carrier protein + ATP + Tetradecanoate (n-C14:0) => AMP + Myristoyl-ACP (n-C14:0ACP) + Diphosphate  (cytosol)
   Genes: WP_011913879.1 or WP_013981811.1

34. Fatty-acyl-ACP hydrolase, EC 3.1.2.14
   H2O + Myristoyl-ACP (n-C14:0ACP) => Acyl carrier protein + H+ + Tetradecanoate (n-C14:0)  (cytosol)
   Genes: WP_013982003.1

35. Acyl-[acyl-carrier-protein] synthetase  (n-C14:1), EC 6.2.1.20
   Acyl carrier protein + ATP + Tetradecenoate (n-C14:1) => AMP + Diphosphate + Cis-tetradec-7-enoyl-[acyl-carrier protein] (n-C14:1)  (cytosol)
   Genes: WP_011913879.1 or WP_013981811.1

36. 3-oxoacyl-[acyl-carrier-protein] synthase (n-C16:1), EC 2.3.1.41
   H+ + Malonyl-[acyl-carrier protein] + Cis-tetradec-7-enoyl-[acyl-carrier protein] (n-C14:1) => 3-oxo-cis-palm-9-eoyl-[acyl-carrier protein] + Acyl carrier protein + CO2  (cytosol)
   Genes: WP_013982608.1 or WP_013983461.1

37. 3-oxoacyl-[acyl-carrier-protein] reductase (n-C16:1), EC 1.1.1.100
   3-oxo-cis-palm-9-eoyl-[acyl-carrier protein] + H+ + NADPH => (R)-3-hydroxy-cis-palm-9-eoyl-[acyl-carrier protein] + NADP+  (cytosol)
   Genes: WP_011913731.1 or WP_013982260.1 or WP_013982706.1 or WP_013982707.1 or WP_013983736.1 or WP_013983992.1

38. 3-hydroxyacyl-[acyl-carrier-protein] dehydratase (n-C16:1), EC 4.2.1.61
   (R)-3-hydroxy-cis-palm-9-eoyl-[acyl-carrier protein] => H2O + Trans-3-cis-9-palmitoleoyl-[acyl-carrier protein]  (cytosol)
   Genes: WP_013982334.1 or WP_013982609.1

39. Enoyl-[acyl-carrier-protein] reductase (NADH) (n-C16:1), EC 1.3.1.9
   H+ + NADH + Trans-3-cis-9-palmitoleoyl-[acyl-carrier protein] => Cis-hexadec-9-enoyl-[acyl-carrier protein] (n-C16:1) + NAD+  (cytosol)
   Genes: WP_011913388.1 or WP_013984244.1

40. 3-oxoacyl-[acyl-carrier-protein] synthase (n-C18:1), EC 2.3.1.179
   H+ + Cis-hexadec-9-enoyl-[acyl-carrier protein] (n-C16:1) + Malonyl-[acyl-carrier protein] => 3-oxo-cis-vacc-11-enoyl-[acyl-carrier protein] + Acyl carrier protein + CO2  (cytosol)
   Genes: WP_013982608.1 or WP_013983461.1

41. 3-oxoacyl-[acyl-carrier-protein] reductase (n-C18:1), EC 1.1.1.100
   3-oxo-cis-vacc-11-enoyl-[acyl-carrier protein] + H+ + NADPH => (R)-3-hydroxy-cis-vacc-11-enoyl-[acyl-carrier protein] + NADP+  (cytosol)
   Genes: WP_011913731.1 or WP_013982260.1 or WP_013982706.1 or WP_013982707.1 or WP_013983736.1 or WP_013983992.1

42. 3-hydroxyacyl-[acyl-carrier-protein] dehydratase (n-C18:1), EC 4.2.1.61
   (R)-3-hydroxy-cis-vacc-11-enoyl-[acyl-carrier protein] => H2O + Trans-3-cis-11-vacceoyl-[acyl-carrier protein]  (cytosol)
   Genes: WP_013982334.1 or WP_013982609.1

43. Enoyl-[acyl-carrier-protein] reductase (NADH) (n-C18:1), EC 1.3.1.9
   H+ + NADH + Trans-3-cis-11-vacceoyl-[acyl-carrier protein] => NAD+ + Cis-octadec-11-enoyl-[acyl-carrier protein] (n-C18:1)  (cytosol)
   Genes: WP_011913388.1 or WP_013984244.1

44. Enoyl-[acyl-carrier-protein] reductase (NADPH) (n-C18:1), EC 1.3.1.10
   H+ + NADPH + Trans-3-cis-11-vacceoyl-[acyl-carrier protein] => NADP+ + Cis-octadec-11-enoyl-[acyl-carrier protein] (n-C18:1)  (cytosol)
   Genes: WP_011913388.1

45. Acyl-[acyl-carrier-protein] synthetase  (n-C16:0), EC 6.2.1.20
   Acyl carrier protein + ATP + Hexadecanoate (n-C16:0) => AMP + Palmitoyl-ACP (n-C16:0ACP) + Diphosphate  (cytosol)
   Genes: WP_011913879.1 or WP_013981811.1

46. Fatty-acyl-ACP hydrolase, EC 3.1.2.14
   H2O + Palmitoyl-ACP (n-C16:0ACP) => Acyl carrier protein + H+ + Hexadecanoate (n-C16:0)  (cytosol)
   Genes: WP_013982003.1

47. Acyl-[acyl-carrier-protein] synthetase  (n-C16:1)
   Acyl carrier protein + ATP + Hexadecenoate (n-C16:1) => AMP + Cis-hexadec-9-enoyl-[acyl-carrier protein] (n-C16:1) + Diphosphate  (cytosol)
   Genes: WP_011913879.1 or WP_013981811.1

48. Fatty-acyl-ACP hydrolase, EC 3.1.2.14
   H2O + Cis-hexadec-9-enoyl-[acyl-carrier protein] (n-C16:1) => Acyl carrier protein + H+ + Hexadecenoate (n-C16:1)  (cytosol)
   Genes: WP_013982003.1

49. Acyl-[acyl-carrier-protein] synthetase  (n-C18:1)
   Acyl carrier protein + ATP + Octadecenoate (n-C18:1) => AMP + Cis-octadec-11-enoyl-[acyl-carrier protein] (n-C18:1) + Diphosphate  (cytosol)
   Genes: WP_011913879.1 or WP_013981811.1

50. Acyl-[acyl-carrier-protein] synthetase  (n-C18:0), EC 6.2.1.20
   Acyl carrier protein + ATP + Octadecanoate (n-C18:0) => AMP + Octadecanoyl-ACP (n-C18:0ACP) + Diphosphate  (cytosol)
   Genes: WP_011913879.1 or WP_013981811.1

51. Acyl-[acyl-carrier-protein] synthetase  (n-C12:0), EC 6.2.1.
   Acyl carrier protein + ATP + Dodecanoate (n-C12:0) => AMP + Dodecanoyl-ACP (n-C12:0ACP) + Diphosphate  (cytosol)
   Genes: WP_011913879.1 or WP_013981811.1

52. Fatty-acyl-ACP hydrolase, EC 3.1.2.21
   Dodecanoyl-ACP (n-C12:0ACP) + H2O => Acyl carrier protein + Dodecanoate (n-C12:0) + H+  (cytosol)
   Genes: WP_013982003.1

53. Acyl-[acyl-carrier-protein] synthetase  (n-C10:0), EC 6.2.1.20
   Acyl carrier protein + ATP + Decanoate (n-C10:0) => AMP + Decanoyl-ACP (n-C10:0ACP) + Diphosphate  (cytosol)
   Genes: WP_011913879.1 or WP_013981811.1

54. Fatty-acyl-ACP hydrolase, EC 3.1.2.21
   Decanoyl-ACP (n-C10:0ACP) + H2O => Acyl carrier protein + Decanoate (n-C10:0) + H+  (cytosol)
   Genes: WP_013982003.1

55. Acyl-[acyl-carrier-protein] synthetase  (n-C8:0), EC 6.2.1.
   Acyl carrier protein + ATP + Octanoate (n-C8:0) => AMP + Octanoyl-ACP (n-C8:0ACP) + Diphosphate  (cytosol)
   Genes: WP_011913879.1 or WP_013981811.1

56. Fatty-acyl-ACP hydrolase, EC 3.1.2.21
   H2O + Octanoyl-ACP (n-C8:0ACP) => Acyl carrier protein + H+ + Octanoate (n-C8:0)  (cytosol)
   Genes: WP_013982003.1

57. Enoyl-[acyl-carrier-protein] reductase (NADPH) (n-C16:1), EC 1.3.1.10
   H+ + NADPH + Trans-3-cis-9-palmitoleoyl-[acyl-carrier protein] => Cis-hexadec-9-enoyl-[acyl-carrier protein] (n-C16:1) + NADP+  (cytosol)
   Genes: WP_011913388.1

58. Fatty-acyl-ACP hydrolase, EC 3.1.2.14
   H2O + Cis-tetradec-7-enoyl-[acyl-carrier protein] (n-C14:1) => Acyl carrier protein + H+ + Tetradecenoate (n-C14:1)  (cytosol)
   Genes: WP_013982003.1

59. Enoyl-[acyl-carrier-protein] reductase (NADPH) (n-C16:0), EC 1.3.1.10
   H+ + NADPH + Trans-Hexadec-2-enoyl-[acyl-carrier protein] => NADP+ + Palmitoyl-ACP (n-C16:0ACP)  (cytosol)
   Genes: WP_011913388.1

60. Enoyl-[acyl-carrier-protein] reductase (NADPH) (n-C14:0), EC 2.3.1.86
   H+ + NADPH + Trans-Tetradec-2-enoyl-[acyl-carrier protein] => Myristoyl-ACP (n-C14:0ACP) + NADP+  (cytosol)
   Genes: WP_011913388.1

61. Enoyl-[acyl-carrier-protein] reductase (NADPH) (n-C12:0), EC 2.3.1.86
   H+ + NADPH + Trans-Dodec-2-enoyl-[acyl-carrier protein] => Dodecanoyl-ACP (n-C12:0ACP) + NADP+  (cytosol)
   Genes: WP_011913388.1

62. Enoyl-[acyl-carrier-protein] reductase (NADPH) (n-C10:0), EC 2.3.1.86
   H+ + NADPH + Trans-Dec-2-enoyl-[acyl-carrier protein] => Decanoyl-ACP (n-C10:0ACP) + NADP+  (cytosol)
   Genes: WP_011913388.1

63. Trans-2-decenoyl-ACP isomerase
   Trans-Dec-2-enoyl-[acyl-carrier protein] <=> Cis-dec-3-enoyl-[acyl-carrier protein] (n-C10:1)  (cytosol)
   Genes: WP_013982609.1

64. 3-oxoacyl-[acyl-carrier-protein] synthase (n-C12:1), EC 2.3.1.41
   Cis-dec-3-enoyl-[acyl-carrier protein] (n-C10:1) + H+ + Malonyl-[acyl-carrier protein] => 3-oxo-cis-dodec-5-enoyl-[acyl-carrier protein] + Acyl carrier protein + CO2  (cytosol)
   Genes: WP_013982608.1 or WP_013983461.1

65. 3-oxoacyl-[acyl-carrier-protein] reductase (n-C12:1), EC 1.1.1.100
   3-oxo-cis-dodec-5-enoyl-[acyl-carrier protein] + H+ + NADPH => (R)-3-hydroxy-cis-dodec-5-enoyl-[acyl-carrier protein] + NADP+  (cytosol)
   Genes: WP_011913731.1 or WP_013982260.1 or WP_013982706.1 or WP_013982707.1 or WP_013983736.1 or WP_013983992.1

66. 3-hydroxyacyl-[acyl-carrier-protein] dehydratase (n-C12:1), EC 4.2.1.61
   (R)-3-hydroxy-cis-dodec-5-enoyl-[acyl-carrier protein] => H2O + Trans-3-cis-5-dodecenoyl-[acyl-carrier protein]  (cytosol)
   Genes: WP_013982334.1 or WP_013982609.1

67. Enoyl-[acyl-carrier-protein] reductase (NADH) (n-C12:1), EC 1.3.1.9
   H+ + NADH + Trans-3-cis-5-dodecenoyl-[acyl-carrier protein] => Cis-dodec-5-enoyl-[acyl-carrier protein] (n-C12:1) + NAD+  (cytosol)
   Genes: WP_011913388.1 or WP_013984244.1

68. 3-oxoacyl-[acyl-carrier-protein] synthase (n-C14:1), EC 2.3.1.41
   Cis-dodec-5-enoyl-[acyl-carrier protein] (n-C12:1) + H+ + Malonyl-[acyl-carrier protein] => 3-oxo-cis-myristol-7-eoyl-[acyl-carrier protein] + Acyl carrier protein + CO2  (cytosol)
   Genes: WP_013982608.1 or WP_013983461.1

69. 3-oxoacyl-[acyl-carrier-protein] reductase (n-C14:1), EC 1.1.1.100
   3-oxo-cis-myristol-7-eoyl-[acyl-carrier protein] + H+ + NADPH => (R)-3-hydroxy-cis-myristol-7-eoyl-[acyl-carrier protein] + NADP+  (cytosol)
   Genes: WP_011913731.1 or WP_013982260.1 or WP_013982706.1 or WP_013982707.1 or WP_013983736.1 or WP_013983992.1

70. 3-hydroxyacyl-[acyl-carrier-protein] dehydratase (n-C14:1), EC 4.2.1.61
   (R)-3-hydroxy-cis-myristol-7-eoyl-[acyl-carrier protein] => H2O + Trans-3-cis-7-myristoleoyl-[acyl-carrier protein]  (cytosol)
   Genes: WP_013982334.1 or WP_013982609.1

71. Enoyl-[acyl-carrier-protein] reductase (NADH) (n-C14:1), EC 1.3.1.9
   H+ + NADH + Trans-3-cis-7-myristoleoyl-[acyl-carrier protein] => NAD+ + Cis-tetradec-7-enoyl-[acyl-carrier protein] (n-C14:1)  (cytosol)
   Genes: WP_011913388.1 or WP_013984244.1

72. Enoyl-[acyl-carrier-protein] reductase (NADPH) (n-C14:1), EC 1.3.1.10
   H+ + NADPH + Trans-3-cis-7-myristoleoyl-[acyl-carrier protein] => NADP+ + Cis-tetradec-7-enoyl-[acyl-carrier protein] (n-C14:1)  (cytosol)
   Genes: WP_011913388.1

73. Enoyl-[acyl-carrier-protein] reductase (NADPH) (n-C12:1), EC 1.3.1.10
   H+ + NADPH + Trans-3-cis-5-dodecenoyl-[acyl-carrier protein] => Cis-dodec-5-enoyl-[acyl-carrier protein] (n-C12:1) + NADP+  (cytosol)
   Genes: WP_011913388.1

74. Enoyl-[acyl-carrier-protein] reductase (NADPH) (n-C8:0), EC 2.3.1.86
   H+ + NADPH + Trans-Oct-2-enoyl-[acyl-carrier protein] => NADP+ + Octanoyl-ACP (n-C8:0ACP)  (cytosol)
   Genes: WP_011913388.1

75. Enoyl-[acyl-carrier-protein] reductase (NADPH) (n-C6:0), EC 2.3.1.86
   H+ + NADPH + Trans-Hex-2-enoyl-[acyl-carrier protein] => Hexanoyl-ACP (n-C6:0ACP) + NADP+  (cytosol)
   Genes: WP_011913388.1

76. Enoyl-[acyl-carrier-protein] reductase (NADPH) (n-C4:0), EC 2.3.1.86
   But-2-enoyl-[acyl-carrier protein] + H+ + NADPH => Butyryl-ACP (n-C4:0ACP) + NADP+  (cytosol)
   Genes: WP_011913388.1

77. D-alanine-D-alanine ligase (reversible), EC 6.3.2.4
   2 D-Alanine + ATP <=> ADP + D-Alanyl-D-alanine + H+ + Phosphate  (cytosol)
   Genes: WP_013981964.1

78. UDP-N-acetylmuramoyl-L-alanyl-D-glutamyl-meso-2,6-diaminopimeloyl-D-alanyl-D-alanine synthetase, EC 6.3.2.10
   D-Alanyl-D-alanine + ATP + UDP-N-acetylmuramoyl-L-alanyl-D-gamma-glutamyl-meso-2,6-diaminopimelate => ADP + H+ + Phosphate + UDP-N-acetylmuramoyl-L-alanyl-D-glutamyl-meso-2,6-diaminopimeloyl-D-alanyl-D-alanine  (cytosol)
   Genes: WP_013981960.1

79. Phospho-N-acetylmuramoyl-pentapeptide-transferase (meso-2,6-diaminopimelate), EC 2.7.8.13
   Undecaprenyl phosphate + UDP-N-acetylmuramoyl-L-alanyl-D-glutamyl-meso-2,6-diaminopimeloyl-D-alanyl-D-alanine => Undecaprenyl-diphospho-N-acetylmuramoyl-L-alanyl-D-glutamyl-meso-2,6-diaminopimeloyl-D-alanyl-D-alanine + UMP  (cytosol)
   Genes: WP_011912266.1

80. UDP-N-acetylglucosamine-N-acetylmuramyl-(pentapeptide)pyrophosphoryl-undecaprenol N-acetylglucosamine transferase, EC 2.4.1.227
   UDP-N-acetyl-D-glucosamine + Undecaprenyl-diphospho-N-acetylmuramoyl-L-alanyl-D-glutamyl-meso-2,6-diaminopimeloyl-D-alanyl-D-alanine => H+ + Undecaprenyl-diphospho-N-acetylmuramoyl-(N-acetylglucosamine)-L-ala-D-glu-meso-2,6-diaminopimeloyl-D-ala-D-ala + UDP  (cytosol)
   Genes: WP_013981963.1

81. Ethanolamine ammonia-lyase, EC 4.3.1.7
   Ethanolamine => Acetaldehyde + Ammonium  (cytosol)
   Genes: WP_013984102.1 and WP_013984103.1

82. Fatty-acid-CoA ligase (decanoate transport via vectoral Co-A coupling)
   ATP [cytosol] + CoA [cytosol] + Decanoate (n-C10:0) [periplasm] + H+ [periplasm] => AMP [cytosol] + Decanoyl-CoA (n-C10:0CoA) [cytosol] + H+ [cytosol] + Diphosphate [cytosol]
   Genes: WP_013981306.1 or WP_013981811.1 or WP_013981991.1 or WP_013983580.1 or WP_013983581.1 or WP_013983784.1

83. Fatty-acid-CoA thioesterase (decanoate), EC 3.1.2.2
   Decanoyl-CoA (n-C10:0CoA) + H2O => CoA + Decanoate (n-C10:0) + H+  (cytosol)
   Genes: WP_013981787.1

84. Fatty-acid-CoA ligase (dodecanoate transport via vectoral Co-A coupling)
   ATP [cytosol] + CoA [cytosol] + Dodecanoate (n-C12:0) [periplasm] + H+ [periplasm] => AMP [cytosol] + Dodecanoyl-CoA (n-C12:0CoA) [cytosol] + H+ [cytosol] + Diphosphate [cytosol]
   Genes: WP_013981306.1 or WP_013981811.1 or WP_013981991.1 or WP_013983580.1 or WP_013983581.1 or WP_013983784.1

85. Fatty-acid-CoA thioesterase (dodecanoate), EC 3.1.2.2
   Dodecanoyl-CoA (n-C12:0CoA) + H2O => CoA + Dodecanoate (n-C12:0) + H+  (cytosol)
   Genes: WP_013981787.1

86. Fatty-acid-CoA ligase (tetradecanoate transport via vectoral Co-A coupling)
   ATP [cytosol] + CoA [cytosol] + H+ [periplasm] + Tetradecanoate (n-C14:0) [periplasm] => AMP [cytosol] + H+ [cytosol] + Diphosphate [cytosol] + Tetradecanoyl-CoA (n-C14:0CoA) [cytosol]
   Genes: WP_013981306.1 or WP_013981811.1 or WP_013981991.1 or WP_013983580.1 or WP_013983581.1 or WP_013983784.1

87. Fatty-acid-CoA thioesterase (tetradecanoate), EC 3.1.2.2
   H2O + Tetradecanoyl-CoA (n-C14:0CoA) => CoA + H+ + Tetradecanoate (n-C14:0)  (cytosol)
   Genes: WP_013981787.1 or WP_013984019.1

88. Fatty-acid-CoA ligase (tetradecenoate transport via vectoral Co-A coupling)
   ATP [cytosol] + CoA [cytosol] + H+ [periplasm] + Tetradecenoate (n-C14:1) [periplasm] => AMP [cytosol] + H+ [cytosol] + Diphosphate [cytosol] + Tetradecenoyl-CoA (n-C14:1CoA) [cytosol]
   Genes: WP_013981306.1 or WP_013981811.1 or WP_013981991.1 or WP_013983784.1

89. Fatty-acid-CoA thioesterase (tetradecenoate)
   H2O + Tetradecenoyl-CoA (n-C14:1CoA) => CoA + H+ + Tetradecenoate (n-C14:1)  (cytosol)
   Genes: WP_013981787.1

90. Fatty-acid-CoA ligase (hexadecanoate transport via vectoral Co-A coupling)
   ATP [cytosol] + CoA [cytosol] + H+ [periplasm] + Hexadecanoate (n-C16:0) [periplasm] => AMP [cytosol] + H+ [cytosol] + Palmitoyl-CoA (n-C16:0CoA) [cytosol] + Diphosphate [cytosol]
   Genes: WP_013981306.1 or WP_013981811.1 or WP_013981991.1 or WP_013983580.1 or WP_013983581.1 or WP_013983784.1

91. Fatty-acid-CoA thioesterase (hexadecanoate), EC 3.1.2.22
   H2O + Palmitoyl-CoA (n-C16:0CoA) => CoA + H+ + Hexadecanoate (n-C16:0)  (cytosol)
   Genes: WP_013981787.1 or WP_013984019.1

92. Fatty-acid-CoA ligase (hexadecenoate transport via vectoral Co-A coupling)
   ATP [cytosol] + CoA [cytosol] + H+ [periplasm] + Hexadecenoate (n-C16:1) [periplasm] => AMP [cytosol] + H+ [cytosol] + Hexadecenoyl-CoA (n-C16:1CoA) [cytosol] + Diphosphate [cytosol]
   Genes: WP_013981306.1 or WP_013981811.1 or WP_013981991.1 or WP_013983784.1

93. Fatty-acid-CoA thioesterase (hexadecenoate)
   H2O + Hexadecenoyl-CoA (n-C16:1CoA) => CoA + H+ + Hexadecenoate (n-C16:1)  (cytosol)
   Genes: WP_013981787.1 or WP_013984019.1

94. Fatty-acid-CoA ligase (octadecanoate transport via vectoral Co-A coupling)
   ATP [cytosol] + CoA [cytosol] + H+ [periplasm] + Octadecanoate (n-C18:0) [periplasm] => AMP [cytosol] + H+ [cytosol] + Diphosphate [cytosol] + Stearoyl-CoA (n-C18:0CoA) [cytosol]
   Genes: WP_013981306.1 or WP_013981811.1 or WP_013981991.1 or WP_013983784.1

95. Fatty-acid-CoA thioesterase (octadecanoate), EC 3.1.2.2
   H2O + Stearoyl-CoA (n-C18:0CoA) => CoA + H+ + Octadecanoate (n-C18:0)  (cytosol)
   Genes: WP_013981787.1

96. Fatty-acid-CoA ligase (octadecenoate transport via vectoral Co-A coupling)
   ATP [cytosol] + CoA [cytosol] + H+ [periplasm] + Octadecenoate (n-C18:1) [periplasm] => AMP [cytosol] + H+ [cytosol] + Octadecenoyl-CoA (n-C18:1CoA) [cytosol] + Diphosphate [cytosol]
   Genes: WP_013981306.1 or WP_013981811.1 or WP_013981991.1 or WP_013983784.1

97. Fatty-acid-CoA thioesterase (octadecenoate)
   H2O + Octadecenoyl-CoA (n-C18:1CoA) => CoA + H+ + Octadecenoate (n-C18:1)  (cytosol)
   Genes: WP_013981787.1

98. Fatty-acid-CoA ligase (hexanoate transport via vectoral Co-A coupling)
   ATP [cytosol] + CoA [cytosol] + H+ [periplasm] + Hexanoate (n-C6:0) [periplasm] => AMP [cytosol] + H+ [cytosol] + Hexanoyl-CoA (n-C6:0CoA) [cytosol] + Diphosphate [cytosol]
   Genes: WP_013981306.1 or WP_013981811.1 or WP_013981991.1 or WP_013983580.1 or WP_013983581.1 or WP_013983784.1

99. Fatty-acid-CoA thioesterase (hexanoate)
   H2O + Hexanoyl-CoA (n-C6:0CoA) => CoA + H+ + Hexanoate (n-C6:0)  (cytosol)
   Genes: WP_013981787.1

100. Fatty-acid-CoA ligase (octanoate transport via vectoral Co-A coupling)
   ATP [cytosol] + CoA [cytosol] + H+ [periplasm] + Octanoate (n-C8:0) [periplasm] => AMP [cytosol] + H+ [cytosol] + Octanoyl-CoA (n-C8:0CoA) [cytosol] + Diphosphate [cytosol]
   Genes: WP_013981306.1 or WP_013981811.1 or WP_013981991.1 or WP_013983580.1 or WP_013983581.1 or WP_013983784.1

101. Fatty-acid-CoA thioesterase (octanoate)
   H2O + Octanoyl-CoA (n-C8:0CoA) => CoA + H+ + Octanoate (n-C8:0)  (cytosol)
   Genes: WP_013981787.1

102. Glucosamine-1-phosphate N-acetyltransferase, EC 2.3.1.157
   Acetyl-CoA + D-Glucosamine 1-phosphate => N-Acetyl-D-glucosamine 1-phosphate + CoA + H+  (cytosol)
   Genes: WP_011915189.1

103. UDP-N-acetylglucosamine diphosphorylase, EC 2.7.7.23
   N-Acetyl-D-glucosamine 1-phosphate + H+ + UTP => Diphosphate + UDP-N-acetyl-D-glucosamine  (cytosol)
   Genes: WP_011915189.1

104. UDP-N-acetylglucosamine 1-carboxyvinyltransferase, EC 2.5.1.7
   Phosphoenolpyruvate + UDP-N-acetyl-D-glucosamine => Phosphate + UDP-N-acetyl-3-O-(1-carboxyvinyl)-D-glucosamine  (cytosol)
   Genes: WP_013981934.1

105. UDP-N-acetylenolpyruvoylglucosamine reductase, EC 1.3.1.98
   H+ + NADPH + UDP-N-acetyl-3-O-(1-carboxyvinyl)-D-glucosamine => NADP+ + UDP-N-acetylmuramate  (cytosol)
   Genes: WP_013983255.1

106. UDP-N-acetylmuramoyl-L-alanine synthetase, EC 6.3.2.8
   L-Alanine + ATP + UDP-N-acetylmuramate => ADP + H+ + Phosphate + UDP-N-acetylmuramoyl-L-alanine  (cytosol)
   Genes: WP_011912270.1

107. UDP-N-acetylmuramoyl-L-alanyl-D-glutamate synthetase, EC 6.3.2.9
   ATP + D-Glutamate + UDP-N-acetylmuramoyl-L-alanine => ADP + H+ + Phosphate + UDP-N-acetylmuramoyl-L-alanyl-D-glutamate  (cytosol)
   Genes: WP_013981961.1

108. UDP-N-acetylmuramoyl-L-alanyl-D-glutamyl-meso-2,6-diaminopimelate synthetase, EC 6.3.2.13
   Meso-2,6-Diaminoheptanedioate + ATP + UDP-N-acetylmuramoyl-L-alanyl-D-glutamate => ADP + H+ + Phosphate + UDP-N-acetylmuramoyl-L-alanyl-D-gamma-glutamyl-meso-2,6-diaminopimelate  (cytosol)
   Genes: WP_013981959.1

109. Glucose-1-phosphate thymidylyltransferase, EC 2.7.7.24
   DTTP + D-Glucose 1-phosphate + H+ => DTDPglucose + Diphosphate  (cytosol)
   Genes: WP_011911333.1

110. DTDPglucose 4,6-dehydratase, EC 4.2.1.46
   DTDPglucose => DTDP-4-dehydro-6-deoxy-D-glucose + H2O  (cytosol)
   Genes: WP_013981246.1

111. DTDP-4-dehydrorhamnose 3,5-epimerase, EC 5.1.3.13
   DTDP-4-dehydro-6-deoxy-D-glucose => DTDP-4-dehydro-6-deoxy-L-mannose  (cytosol)
   Genes: WP_013981245.1

112. DTDP-4-dehydrorhamnose reductase, EC 1.1.1.133
   DTDP-4-dehydro-6-deoxy-L-mannose + H+ + NADPH => DTDP-L-rhamnose + NADP+  (cytosol)
   Genes: WP_013981244.1 or WP_013983855.1

113. UTP-glucose-1-phosphate uridylyltransferase (irreversible), EC 2.7.7.9
   D-Glucose 1-phosphate + H+ + UTP => Diphosphate + UDPglucose  (cytosol)
   Genes: WP_013982788.1

114. Glutamine-fructose-6-phosphate transaminase, EC 2.6.1.16
   D-Fructose 6-phosphate + L-Glutamine => D-Glucosamine 6-phosphate + L-Glutamate  (cytosol)
   Genes: WP_013984540.1

115. Phosphoglucosamine mutase, EC 5.4.2.10
   D-Glucosamine 1-phosphate <=> D-Glucosamine 6-phosphate  (cytosol)
   Genes: WP_013983877.1 or WP_013984492.1

116. Glutamate racemase, EC 5.1.1.3
   D-Glutamate <=> L-Glutamate  (cytosol)
   Genes: WP_013983764.1

117. Myo-inositol 1-phosphatase, EC 3.1.3.25
   H2O + 1D-myo-Inositol 1-phosphate => Myo-Inositol + Phosphate  (cytosol)
   Genes: WP_011914141.1 or WP_013982373.1 or WP_041476671.1

118. Undecaprenyl-diphosphatase
   H2O + Undecaprenyl diphosphate => H+ + Phosphate + Undecaprenyl phosphate  (cytosol)
   Genes: WP_011914076.1 or WP_013982872.1

119. GDP-mannose phyrophosphatase, EC 3.6.1.21
   GDP-D-mannose + H2O => GMP + 2 H+ + D-Mannose 1-phosphate  (cytosol)

120. Mannose-1-phosphate guanylyltransferase (GDP), EC 2.7.7.22
   GDP + H+ + D-Mannose 1-phosphate => GDP-D-mannose + Phosphate  (cytosol)
   Genes: WP_013981682.1 or WP_013982027.1

Subsystem: Cell Envelope Biosynthesis